BbovisT2Bo (maureencarey/paradigm): Transport
Organism: an organism or community that the file does not name
94 reactions and 26 genes.
The model file names no subsystems; reactions are grouped by the subsystem or pathway that their identifiers have in BiGG, VMH, KEGG or MetaCyc, so a group may be only a fragment of its pathway.

1. Inositol transport in via proton symport
   H+ [extracellular space] + Myo-Inositol [extracellular space] => H+ [cytosol] + Myo-Inositol [cytosol]
   Genes: BBOV_IV003170-t26_1-p1

2. Iron (III) transport via ABC system, EC 3.6.3.30
   ATP [cytosol] + Iron (Fe3+) [extracellular space] + H2O [cytosol] => ADP [cytosol] + Iron (Fe3+) [cytosol] + H+ [cytosol] + Phosphate [cytosol]
   Genes: BBOV_III009450-t26_1-p1

3. Na+/K+ Exchanging ATPase, EC 3.6.3.9
   ATP [cytosol] + H2O [cytosol] + Potassium [extracellular space] + Sodium [cytosol] => ADP [cytosol] + H+ [cytosol] + Potassium [cytosol] + Sodium [extracellular space] + Phosphate [cytosol]
   Genes: BBOV_II005700-t26_1-p1

4. Potassium transport via uniport (facilitated diffusion)
   Potassium [extracellular space] => Potassium [cytosol]
   Genes: BBOV_II004900-t26_1-p1

5. Calcium efflux  via ABC system, EC 3.6.3.8
   ATP [cytosol] + Calcium [cytosol] + H2O [cytosol] => ADP [cytosol] + Calcium [extracellular space] + H+ [cytosol] + Phosphate [cytosol]
   Genes: BBOV_II005700-t26_1-p1

6. Ferrichrome transport via ABC system
   ATP [cytosol] + Ferrichrome C24H38FeN9O11 [extracellular space] + H2O [cytosol] => ADP [cytosol] + Ferrichrome C24H38FeN9O11 [cytosol] + H+ [cytosol] + Phosphate [cytosol]
   Genes: BBOV_III009450-t26_1-p1

7. Nitrite transport in via proton symport, reversible
   H+ [extracellular space] + Nitrite [extracellular space] => H+ [cytosol] + Nitrite [cytosol]
   Genes: BBOV_I000410-t26_1-p1

8. Zinc transport via ABC system, EC 3.6.3.5
   ATP [cytosol] + H2O [cytosol] + Zinc [extracellular space] => ADP [cytosol] + H+ [cytosol] + Phosphate [cytosol] + Zinc [cytosol]
   Genes: BBOV_III009450-t26_1-p1 or BBOV_IV008140-t26_1-p1

9. Iron  III  dicitrate transport via ABC system
   ATP [cytosol] + 2 Citrate [extracellular space] + Iron (Fe3+) [extracellular space] + H2O [cytosol] => ADP [cytosol] + 2 Citrate [cytosol] + Iron (Fe3+) [cytosol] + H+ [cytosol] + Phosphate [cytosol]
   Genes: BBOV_III009450-t26_1-p1

10. Oligo-cellulose transport via ABC system
   ATP [cytosol] + Cellulose (n=4 repeating units) [extracellular space] + H2O [cytosol] => ADP [cytosol] + Cellulose (n=4 repeating units) [cytosol] + H+ [cytosol] + Phosphate [cytosol]
   Genes: BBOV_III009450-t26_1-p1

11. Mannobiose transport via ABC transporter
   ATP [cytosol] + H2O [cytosol] + Mannobiose (beta-1,4) [extracellular space] => ADP [cytosol] + H+ [cytosol] + Mannobiose (beta-1,4) [cytosol] + Phosphate [cytosol]
   Genes: BBOV_III009450-t26_1-p1

12. Iron (II) transport via ABC system
   ATP [cytosol] + Fe2+ [extracellular space] + H2O [cytosol] => ADP [cytosol] + Fe2+ [cytosol] + H+ [cytosol] + Phosphate [cytosol]
   Genes: BBOV_I004580-t26_1-p1 or BBOV_IV004700-t26_1-p1

13. Magnesium transport via ABC system, EC 3.6.3.2
   ATP [cytosol] + H2O [cytosol] + Magnesium [extracellular space] => ADP [cytosol] + H+ [cytosol] + Magnesium [cytosol] + Phosphate [cytosol]
   Genes: BBOV_II005700-t26_1-p1

14. Manganese transport via ABC system, EC 3.6.3.35
   ATP [cytosol] + H2O [cytosol] + Manganese [extracellular space] => ADP [cytosol] + H+ [cytosol] + Manganese [cytosol] + Phosphate [cytosol]
   Genes: BBOV_III009450-t26_1-p1 or BBOV_IV008140-t26_1-p1

15. H+-exporting ATPase, EC 3.6.3.6
   ATP [cytosol] + H2O [cytosol] + H+ [cytosol] => ADP [cytosol] + 2 H+ [extracellular space] + Phosphate [cytosol]
   Genes: (BBOV_III002130-t26_1-p1 and BBOV_IV005350-t26_1-p1 and BBOV_IV005830-t26_1-p1) or (BBOV_III002130-t26_1-p1 and BBOV_IV005350-t26_1-p1)

16. Cellobiose transport via ATP transporter
   ATP [cytosol] + Cellobiose [extracellular space] + H2O [cytosol] => ADP [cytosol] + Cellobiose [cytosol] + H+ [cytosol] + Phosphate [cytosol]
   Genes: BBOV_III009450-t26_1-p1

17. Oligo-cellulose (6) transport via ABC system
   ATP [cytosol] + Cellulose (n=6 repeating units) [extracellular space] + H2O [cytosol] => ADP [cytosol] + Cellulose (n=6 repeating units) [cytosol] + H+ [cytosol] + Phosphate [cytosol]
   Genes: BBOV_III009450-t26_1-p1

18. Mannotriose transport via ABC transporter
   ATP [cytosol] + H2O [cytosol] + Mannotriose (beta-1,4) [extracellular space] => ADP [cytosol] + H+ [cytosol] + Mannotriose (beta-1,4) [cytosol] + Phosphate [cytosol]
   Genes: BBOV_III009450-t26_1-p1

19. Mannotetraose transport via ABC transporter
   ATP [cytosol] + H2O [cytosol] + Mannotetraose [extracellular space] => ADP [cytosol] + H+ [cytosol] + Mannotetraose [cytosol] + Phosphate [cytosol]
   Genes: BBOV_III009450-t26_1-p1

20. Nickel transport via ABC system, EC 3.6.3.24
   ATP [cytosol] + H2O [cytosol] + Nickel [extracellular space] => ADP [cytosol] + H+ [cytosol] + Nickel [cytosol] + Phosphate [cytosol]

21. L-cysteine transport via ABC system, EC 3.6.3.21
   ATP [cytosol] + L-Cysteine [extracellular space] + H2O [cytosol] => ADP [cytosol] + L-Cysteine [cytosol] + H+ [cytosol] + Phosphate [cytosol]

22. Pyrophosphate energized proton pump, EC 3.6.1.1
   H2O [cytosol] + Diphosphate [cytosol] => H+ [extracellular space] + 2 Phosphate [cytosol]

23. ATP synthase three protons for one ATP
   ADP [cytosol] + 3 H+ [extracellular space] + Phosphate [cytosol] => ATP [cytosol] + H2O [cytosol] + 2 H+ [cytosol]

24. D galactose transport in via proton symport
   D-Galactose [extracellular space] + H+ [extracellular space] => D-Galactose [cytosol] + H+ [cytosol]

25. D-xylose transport in via proton symport
   H+ [extracellular space] + D-Xylose [extracellular space] => H+ [cytosol] + D-Xylose [cytosol]

26. Phosphate transport in/out via three Na+ symporter
   3 Sodium [extracellular space] + Phosphate [extracellular space] => 3 Sodium [cytosol] + Phosphate [cytosol]

27. Taurine transport via ABC system, EC 3.6.3.36
   ATP [cytosol] + H2O [cytosol] + Taurine C2H7NO3S [extracellular space] => ADP [cytosol] + H+ [cytosol] + Phosphate [cytosol] + Taurine C2H7NO3S [cytosol]

28. Ferrichrome transport via ABC system (periplasm)
   ATP [cytosol] + Ferrichrome [extracellular space] + H2O [cytosol] => ADP [cytosol] + Ferrichrome [cytosol] + H+ [cytosol] + Phosphate [cytosol]
   Genes: BBOV_I003180-t26_1-p1

29. Phosphatidylglycerol transport via ABC system (n-C14:1, periplasm)
   ATP [cytosol] + H2O [cytosol] + Phosphatidylglycerol (ditetradec-7-enoyl, n-C14:1) [cytosol] => ADP [cytosol] + H+ [cytosol] + Phosphatidylglycerol (ditetradec-7-enoyl, n-C14:1) [extracellular space] + Phosphate [cytosol]
   Genes: BBOV_I000600-t26_1-p1 or BBOV_III004900-t26_1-p1 or BBOV_IV004910-t26_1-p1

30. Phosphatidylglycerol transport via ABC system (n-C18:0, periplasm)
   ATP [cytosol] + H2O [cytosol] + Phosphatidylglycerol (dioctadecanoyl, n-C18:0) [cytosol] => ADP [cytosol] + H+ [cytosol] + Phosphatidylglycerol (dioctadecanoyl, n-C18:0) [extracellular space] + Phosphate [cytosol]
   Genes: BBOV_I000600-t26_1-p1 or BBOV_III004900-t26_1-p1 or BBOV_IV004910-t26_1-p1

31. Cytochrome c oxidase, synechocystis (2 protons)
   2 Ferrocytochrome c6 [extracellular space] + 4 H+ [cytosol] + 0.5 O2 [extracellular space] => 2 Ferricytochrome c6 [extracellular space] + H2O [extracellular space] + 2 H+ [extracellular space]
   Genes: BBOV_VI000010-t26_1-p1

32. Phosphatidylglycerophosphate transport via ABC system (n-C14:0, periplasm)
   ATP [cytosol] + H2O [cytosol] + Phosphatidylglycerophosphate (ditetradecanoyl, n-C14:0) [cytosol] => ADP [cytosol] + H+ [cytosol] + Phosphatidylglycerophosphate (ditetradecanoyl, n-C14:0) [extracellular space] + Phosphate [cytosol]
   Genes: BBOV_I000600-t26_1-p1 or BBOV_III004900-t26_1-p1 or BBOV_IV004910-t26_1-p1

33. Ferroxamine transport via ABC system (periplasm)
   ATP [cytosol] + Generic ferrioxamine-Fe-III [extracellular space] + H2O [cytosol] => ADP [cytosol] + Generic ferrioxamine-Fe-III [cytosol] + H+ [cytosol] + Phosphate [cytosol]
   Genes: BBOV_I003180-t26_1-p1

34. Fatty-acid-CoA ligase (decanoate transport via vectoral Co-A coupling)
   ATP [cytosol] + Coenzyme A [cytosol] + Decanoate (n-C10:0) [extracellular space] + H+ [extracellular space] => AMP [cytosol] + Decanoyl-CoA (n-C10:0CoA) [cytosol] + H+ [cytosol] + Diphosphate [cytosol]
   Genes: BBOV_III002500-t26_1-p1 or BBOV_III010400-t26_1-p1 or BBOV_IV000960-t26_1-p1

35. Fatty-acid-CoA ligase (hexadecenoate transport via vectoral Co-A coupling)
   ATP [cytosol] + Coenzyme A [cytosol] + H+ [extracellular space] + Hexadecenoate (n-C16:1) [extracellular space] => AMP [cytosol] + H+ [cytosol] + Hexadecenoyl-CoA (n-C16:1CoA) [cytosol] + Diphosphate [cytosol]
   Genes: BBOV_III002500-t26_1-p1 or BBOV_III010400-t26_1-p1 or BBOV_IV000960-t26_1-p1

36. Core oligosaccharide lipid A transport via ABC system (periplasm)
   ATP [cytosol] + Core oligosaccharide lipid A [cytosol] + H2O [cytosol] => ADP [cytosol] + Core oligosaccharide lipid A [extracellular space] + H+ [cytosol] + Phosphate [cytosol]
   Genes: BBOV_I000600-t26_1-p1 or BBOV_III004900-t26_1-p1 or BBOV_IV004910-t26_1-p1

37. Fatty-acid-CoA ligase (octadecanoate transport via vectoral Co-A coupling)
   ATP [cytosol] + Coenzyme A [cytosol] + H+ [extracellular space] + Octadecanoate (n-C18:0) [extracellular space] => AMP [cytosol] + H+ [cytosol] + Diphosphate [cytosol] + Stearoyl-CoA (n-C18:0CoA) [cytosol]
   Genes: BBOV_III002500-t26_1-p1 or BBOV_III010400-t26_1-p1 or BBOV_IV000960-t26_1-p1

38. Coprogen transport via ABC system (periplasm)
   ATP [cytosol] + Coprogen [extracellular space] + H2O [cytosol] => ADP [cytosol] + Coprogen [cytosol] + H+ [cytosol] + Phosphate [cytosol]
   Genes: BBOV_I003180-t26_1-p1

39. CYO1 KT
   2 Ferricytochrome c [cytosol] + 2 H+ [cytosol] + Ubiquinol-8 [cytosol] => 2 Ferrocytochrome c C42H53FeN8O6S2 [cytosol] + 2 H+ [extracellular space] + Ubiquinone-8 [cytosol]
   Genes: BBOV_III009930-t26_1-p1 and BBOV_VI000060-t26_1-p1

40. Menaquinone cytochrome oxidoreductase (periplasmic) 3 proton translocated / 2e-
   2 Ferricytochrome c [cytosol] + H+ [cytosol] + Menaquinol 8 [cytosol] => 2 Ferrocytochrome C [cytosol] + 3 H+ [extracellular space] + Menaquinone 8 [cytosol]
   Genes: BBOV_III009930-t26_1-p1

41. Iron (III) transport via ABC system (GTP) (periplasm)
   Iron (Fe3+) [extracellular space] + GTP [cytosol] + H2O [cytosol] => Iron (Fe3+) [cytosol] + GDP [cytosol] + H+ [cytosol] + Phosphate [cytosol]
   Genes: BBOV_III000430-t26_1-p1

42. Ferric-dicitrate transport via ABC system (periplasm)
   ATP [cytosol] + Fe(III)hydroxamate [extracellular space] + H2O [cytosol] => ADP [cytosol] + Fe(III)hydroxamate [cytosol] + H+ [cytosol] + Phosphate [cytosol]
   Genes: BBOV_I003180-t26_1-p1

43. Fatty-acid-CoA ligase (dodecanoate transport via vectoral Co-A coupling)
   ATP [cytosol] + Coenzyme A [cytosol] + Dodecanoate (n-C12:0) [extracellular space] + H+ [extracellular space] => AMP [cytosol] + Dodecanoyl-CoA (n-C12:0CoA) [cytosol] + H+ [cytosol] + Diphosphate [cytosol]
   Genes: BBOV_III002500-t26_1-p1 or BBOV_III010400-t26_1-p1 or BBOV_IV000960-t26_1-p1

44. Phosphatidate transport via ABC system (n-C14:1, periplasm)
   ATP [cytosol] + H2O [cytosol] + 1,2-ditetradec-7-enoyl-sn-glycerol 3-phosphate [cytosol] => ADP [cytosol] + H+ [cytosol] + 1,2-ditetradec-7-enoyl-sn-glycerol 3-phosphate [extracellular space] + Phosphate [cytosol]
   Genes: BBOV_I000600-t26_1-p1 or BBOV_III004900-t26_1-p1 or BBOV_IV004910-t26_1-p1

45. Isethionate transport via ABC system (periplasm)
   ATP [cytosol] + H2O [cytosol] + Isethionic acid [extracellular space] => ADP [cytosol] + H+ [cytosol] + Isethionic acid [cytosol] + Phosphate [cytosol]
   Genes: BBOV_III005570-t26_1-p1

46. Fatty-acid-CoA ligase (octanoate transport via vectoral Co-A coupling)
   ATP [cytosol] + Coenzyme A [cytosol] + H+ [extracellular space] + Octanoate (n-C8:0) [extracellular space] => AMP [cytosol] + H+ [cytosol] + Octanoyl-CoA (n-C8:0CoA) [cytosol] + Diphosphate [cytosol]
   Genes: BBOV_III002500-t26_1-p1 or BBOV_III010400-t26_1-p1 or BBOV_IV000960-t26_1-p1

47. Geobacter metallireucens modelified lipid A transport via ABC system (periplasm)
   ATP [cytosol] + H2O [cytosol] + Heptosyl-glucosyl-heptosyl-heptosyl-kdo2-lipidA [cytosol] => ADP [cytosol] + H+ [cytosol] + Heptosyl-glucosyl-heptosyl-heptosyl-kdo2-lipidA [extracellular space] + Phosphate [cytosol]
   Genes: BBOV_III004900-t26_1-p1

48. Geobacter metallireucens modelified lipid A transport via ABC system (periplasm)
   ATP [cytosol] + H2O [cytosol] + Heptosyl-glucosyl-heptosyl-heptosyl-kdo2-lipidA (glucosediamine) [cytosol] => ADP [cytosol] + H+ [cytosol] + Heptosyl-glucosyl-heptosyl-heptosyl-kdo2-lipidA (glucosediamine) [extracellular space] + Phosphate [cytosol]
   Genes: BBOV_III004900-t26_1-p1

49. Enterochelin transport2 via ABC system periplasm
   ATP [cytosol] + Enterochelin [cytosol] + H2O [cytosol] => ADP [cytosol] + Enterochelin [extracellular space] + H+ [cytosol] + Phosphate [cytosol]
   Genes: BBOV_I003180-t26_1-p1

50. Phosphatidylethanolamine transport via ABC system (n-C16:0, periplasm)
   ATP [cytosol] + H2O [cytosol] + Phosphatidylethanolamine (dihexadecanoyl, n-C16:0) [cytosol] => ADP [cytosol] + H+ [cytosol] + Phosphatidylethanolamine (dihexadecanoyl, n-C16:0) [extracellular space] + Phosphate [cytosol]
   Genes: BBOV_I000600-t26_1-p1 or BBOV_III004900-t26_1-p1 or BBOV_IV004910-t26_1-p1

51. Phosphatidylethanolamine transport via ABC system (n-C16:1, periplasm)
   ATP [cytosol] + H2O [cytosol] + Phosphatidylethanolamine (dihexadec-9enoyl, n-C16:1) [cytosol] => ADP [cytosol] + H+ [cytosol] + Phosphatidylethanolamine (dihexadec-9enoyl, n-C16:1) [extracellular space] + Phosphate [cytosol]
   Genes: BBOV_I000600-t26_1-p1 or BBOV_III004900-t26_1-p1 or BBOV_IV004910-t26_1-p1

52. Phosphatidylglycerol transport via ABC system (n-C12:0, periplasm)
   ATP [cytosol] + H2O [cytosol] + Phosphatidylglycerol (didodecanoyl, n-C12:0) [cytosol] => ADP [cytosol] + H+ [cytosol] + Phosphatidylglycerol (didodecanoyl, n-C12:0) [extracellular space] + Phosphate [cytosol]
   Genes: BBOV_I000600-t26_1-p1 or BBOV_III004900-t26_1-p1 or BBOV_IV004910-t26_1-p1

53. Phosphatidylglycerol transport via ABC system (n-C14:0, periplasm)
   ATP [cytosol] + H2O [cytosol] + Phosphatidylglycerol (ditetradecanoyl, n-C14:0) [cytosol] => ADP [cytosol] + H+ [cytosol] + Phosphatidylglycerol (ditetradecanoyl, n-C14:0) [extracellular space] + Phosphate [cytosol]
   Genes: BBOV_I000600-t26_1-p1 or BBOV_III004900-t26_1-p1 or BBOV_IV004910-t26_1-p1

54. Phosphatidylglycerol transport via ABC system (n-C18:1, periplasm)
   ATP [cytosol] + H2O [cytosol] + Phosphatidylglycerol (dioctadec-11-enoyl, n-C18:1) [cytosol] => ADP [cytosol] + H+ [cytosol] + Phosphatidylglycerol (dioctadec-11-enoyl, n-C18:1) [extracellular space] + Phosphate [cytosol]
   Genes: BBOV_I000600-t26_1-p1 or BBOV_III004900-t26_1-p1 or BBOV_IV004910-t26_1-p1

55. Phosphatidylglycerophosphate transport via ABC system (n-C16:1, periplasm)
   ATP [cytosol] + H2O [cytosol] + Phosphatidylglycerophosphate (dihexadec-9-enoyl, n-C16:1) [cytosol] => ADP [cytosol] + H+ [cytosol] + Phosphatidylglycerophosphate (dihexadec-9-enoyl, n-C16:1) [extracellular space] + Phosphate [cytosol]
   Genes: BBOV_I000600-t26_1-p1 or BBOV_III004900-t26_1-p1 or BBOV_IV004910-t26_1-p1

56. Phosphatidylglycerophosphate transport via ABC system (n-C18:0, periplasm)
   ATP [cytosol] + H2O [cytosol] + Phosphatidylglycerophosphate (dioctadecanoyl, n-C18:0) [cytosol] => ADP [cytosol] + H+ [cytosol] + Phosphatidylglycerophosphate (dioctadecanoyl, n-C18:0) [extracellular space] + Phosphate [cytosol]
   Genes: BBOV_I000600-t26_1-p1 or BBOV_III004900-t26_1-p1 or BBOV_IV004910-t26_1-p1

57. KDO(2)-lipid IV A transport via ABC system (periplasm)
   ATP [cytosol] + H2O [cytosol] + KDO(2)-lipid IV(A) [cytosol] => ADP [cytosol] + H+ [cytosol] + KDO(2)-lipid IV(A) [extracellular space] + Phosphate [cytosol]
   Genes: BBOV_I000600-t26_1-p1 or BBOV_III004900-t26_1-p1 or BBOV_IV004910-t26_1-p1

58. Phosphatidate transport via ABC system (n-C16:1, periplasm)
   ATP [cytosol] + H2O [cytosol] + 1,2-dihexadec-9-enoyl-sn-glycerol 3-phosphate [cytosol] => ADP [cytosol] + H+ [cytosol] + 1,2-dihexadec-9-enoyl-sn-glycerol 3-phosphate [extracellular space] + Phosphate [cytosol]
   Genes: BBOV_I000600-t26_1-p1 or BBOV_III004900-t26_1-p1 or BBOV_IV004910-t26_1-p1

59. Phosphatidylethanolamine transport via ABC system (n-C14:1, periplasm)
   ATP [cytosol] + H2O [cytosol] + Phosphatidylethanolamine (ditetradec-7-enoyl, n-C14:1) [cytosol] => ADP [cytosol] + H+ [cytosol] + Phosphatidylethanolamine (ditetradec-7-enoyl, n-C14:1) [extracellular space] + Phosphate [cytosol]
   Genes: BBOV_I000600-t26_1-p1 or BBOV_III004900-t26_1-p1 or BBOV_IV004910-t26_1-p1

60. Phosphatidylglycerol transport via ABC system (n-C16:1, periplasm)
   ATP [cytosol] + H2O [cytosol] + Phosphatidylglycerol (dihexadec-9-enoyl, n-C16:1) [cytosol] => ADP [cytosol] + H+ [cytosol] + Phosphatidylglycerol (dihexadec-9-enoyl, n-C16:1) [extracellular space] + Phosphate [cytosol]
   Genes: BBOV_I000600-t26_1-p1 or BBOV_III004900-t26_1-p1 or BBOV_IV004910-t26_1-p1

61. Phosphatidylglycerophosphate transport via ABC system (n-C16:0, periplasm)
   ATP [cytosol] + H2O [cytosol] + Phosphatidylglycerophosphate (dihexadecanoyl, n-C16:0) [cytosol] => ADP [cytosol] + H+ [cytosol] + Phosphatidylglycerophosphate (dihexadecanoyl, n-C16:0) [extracellular space] + Phosphate [cytosol]
   Genes: BBOV_I000600-t26_1-p1 or BBOV_III004900-t26_1-p1 or BBOV_IV004910-t26_1-p1

62. Phosphatidylglycerophosphate transport via ABC system (n-C18:1, periplasm)
   ATP [cytosol] + H2O [cytosol] + Phosphatidylglycerophosphate (dioctadec-11-enoyl, n-C18:1) [cytosol] => ADP [cytosol] + H+ [cytosol] + Phosphatidylglycerophosphate (dioctadec-11-enoyl, n-C18:1) [extracellular space] + Phosphate [cytosol]
   Genes: BBOV_I000600-t26_1-p1 or BBOV_III004900-t26_1-p1 or BBOV_IV004910-t26_1-p1

63. Copper (Cu +1) ABC transporter (periplasm)
   ATP [cytosol] + Cu+ [cytosol] + H2O [cytosol] => ADP [cytosol] + Cu+ [extracellular space] + H+ [cytosol] + Phosphate [cytosol]
   Genes: BBOV_IV003630-t26_1-p1

64. Lipid (cold) A transport via ABC system (periplasm)
   ATP [cytosol] + H2O [cytosol] + Cold adapted KDO(2)-lipid (A) [cytosol] => ADP [cytosol] + H+ [cytosol] + Cold adapted KDO(2)-lipid (A) [extracellular space] + Phosphate [cytosol]
   Genes: BBOV_I000600-t26_1-p1 or BBOV_III004900-t26_1-p1 or BBOV_IV004910-t26_1-p1

65. Lipid A transport via ABC system (periplasm)
   ATP [cytosol] + H2O [cytosol] + KDO(2)-lipid (A) [cytosol] => ADP [cytosol] + H+ [cytosol] + KDO(2)-lipid (A) [extracellular space] + Phosphate [cytosol]
   Genes: BBOV_I000600-t26_1-p1 or BBOV_III004900-t26_1-p1 or BBOV_IV004910-t26_1-p1

66. D-allose transport via ABC system (periplasm)
   D-Allose [extracellular space] + ATP [cytosol] + H2O [cytosol] => ADP [cytosol] + D-Allose [cytosol] + H+ [cytosol] + Phosphate [cytosol]
   Genes: BBOV_III009450-t26_1-p1

67. Aerobactin transport via ABC system (periplasm)
   Aerobactin [extracellular space] + ATP [cytosol] + H2O [cytosol] => ADP [cytosol] + Aerobactin [cytosol] + H+ [cytosol] + Phosphate [cytosol]
   Genes: BBOV_I003180-t26_1-p1

68. Phosphatidate transport via ABC system (n-C14:0, periplasm)
   ATP [cytosol] + H2O [cytosol] + 1,2-ditetradecanoyl-sn-glycerol 3-phosphate [cytosol] => ADP [cytosol] + H+ [cytosol] + 1,2-ditetradecanoyl-sn-glycerol 3-phosphate [extracellular space] + Phosphate [cytosol]
   Genes: BBOV_I000600-t26_1-p1 or BBOV_III004900-t26_1-p1 or BBOV_IV004910-t26_1-p1

69. Butanesulfonate transport via ABC system (periplasm)
   ATP [cytosol] + Butanesulfonate [extracellular space] + H2O [cytosol] => ADP [cytosol] + Butanesulfonate [cytosol] + H+ [cytosol] + Phosphate [cytosol]
   Genes: BBOV_III005570-t26_1-p1

70. Phosphatidate transport via ABC system (n-C16:0, periplasm)
   ATP [cytosol] + H2O [cytosol] + 1,2-dihexadecanoyl-sn-glycerol 3-phosphate [cytosol] => ADP [cytosol] + H+ [cytosol] + 1,2-dihexadecanoyl-sn-glycerol 3-phosphate [extracellular space] + Phosphate [cytosol]
   Genes: BBOV_I000600-t26_1-p1 or BBOV_III004900-t26_1-p1 or BBOV_IV004910-t26_1-p1

71. Phosphatidylethanolamine transport via ABC system (n-C14:0, periplasm)
   ATP [cytosol] + H2O [cytosol] + Phosphatidylethanolamine (ditetradecanoyl, n-C14:0) [cytosol] => ADP [cytosol] + H+ [cytosol] + Phosphatidylethanolamine (ditetradecanoyl, n-C14:0) [extracellular space] + Phosphate [cytosol]
   Genes: BBOV_I000600-t26_1-p1 or BBOV_III004900-t26_1-p1 or BBOV_IV004910-t26_1-p1

72. Cytochrome c oxidase, synechocystis (2 protons periplasm)
   4 H+ [cytosol] + 0.5 O2 [extracellular space] + 2 Plastocyanin(Cu+) [extracellular space] => H2O [extracellular space] + 2 H+ [extracellular space] + 2 Plastocyanin(Cu2+) [extracellular space]
   Genes: BBOV_VI000010-t26_1-p1

73. Phosphatidylglycerol transport via ABC system (n-C16:0, periplasm)
   ATP [cytosol] + H2O [cytosol] + Phosphatidylglycerol (dihexadecanoyl, n-C16:0) [cytosol] => ADP [cytosol] + H+ [cytosol] + Phosphatidylglycerol (dihexadecanoyl, n-C16:0) [extracellular space] + Phosphate [cytosol]
   Genes: BBOV_I000600-t26_1-p1 or BBOV_III004900-t26_1-p1 or BBOV_IV004910-t26_1-p1

74. Chitobiose transport via PTS
   Chitobiose [extracellular space] + Phosphoenolpyruvate [cytosol] => Chitobiose-6-phosphate [cytosol] + Pyruvate [cytosol]
   Genes: BBOV_III005820-t26_1-p1

75. Phosphatidylglycerophosphate transport via ABC system (n-C12:0, periplasm)
   ATP [cytosol] + H2O [cytosol] + Phosphatidylglycerophosphate (didodecanoyl, n-C12:0) [cytosol] => ADP [cytosol] + H+ [cytosol] + Phosphatidylglycerophosphate (didodecanoyl, n-C12:0) [extracellular space] + Phosphate [cytosol]
   Genes: BBOV_I000600-t26_1-p1 or BBOV_III004900-t26_1-p1 or BBOV_IV004910-t26_1-p1

76. Phosphatidylglycerophosphate transport via ABC system (n-C14:1, periplasm)
   ATP [cytosol] + H2O [cytosol] + Phosphatidylglycerophosphate (ditetradec-7-enoyl, n-C14:1) [cytosol] => ADP [cytosol] + H+ [cytosol] + Phosphatidylglycerophosphate (ditetradec-7-enoyl, n-C14:1) [extracellular space] + Phosphate [cytosol]
   Genes: BBOV_I000600-t26_1-p1 or BBOV_III004900-t26_1-p1 or BBOV_IV004910-t26_1-p1

77. Phosphatidate transport via ABC system (n-C12:0, periplasm)
   ATP [cytosol] + H2O [cytosol] + 1,2-didodecanoyl-sn-glycerol 3-phosphate [cytosol] => ADP [cytosol] + H+ [cytosol] + 1,2-didodecanoyl-sn-glycerol 3-phosphate [extracellular space] + Phosphate [cytosol]
   Genes: BBOV_I000600-t26_1-p1 or BBOV_III004900-t26_1-p1 or BBOV_IV004910-t26_1-p1

78. Phosphatidate transport via ABC system (n-C18:0, periplasm)
   ATP [cytosol] + H2O [cytosol] + 1,2-dioctadecanoyl-sn-glycerol 3-phosphate [cytosol] => ADP [cytosol] + H+ [cytosol] + 1,2-dioctadecanoyl-sn-glycerol 3-phosphate [extracellular space] + Phosphate [cytosol]
   Genes: BBOV_I000600-t26_1-p1 or BBOV_III004900-t26_1-p1 or BBOV_IV004910-t26_1-p1

79. Phosphatidate transport via ABC system (n-C18:1, periplasm)
   ATP [cytosol] + H2O [cytosol] + 1,2-dioctadec-11-enoyl-sn-glycerol 3-phosphate [cytosol] => ADP [cytosol] + H+ [cytosol] + 1,2-dioctadec-11-enoyl-sn-glycerol 3-phosphate [extracellular space] + Phosphate [cytosol]
   Genes: BBOV_I000600-t26_1-p1 or BBOV_III004900-t26_1-p1 or BBOV_IV004910-t26_1-p1

80. Fatty-acid-CoA ligase (tetradecanoate transport via vectoral Co-A coupling)
   ATP [cytosol] + Coenzyme A [cytosol] + H+ [extracellular space] + Tetradecanoate (n-C14:0) [extracellular space] => AMP [cytosol] + H+ [cytosol] + Diphosphate [cytosol] + Tetradecanoyl-CoA (n-C14:0CoA) [cytosol]
   Genes: BBOV_III002500-t26_1-p1 or BBOV_III010400-t26_1-p1 or BBOV_IV000960-t26_1-p1

81. Fatty-acid-CoA ligase (tetradecenoate transport via vectoral Co-A coupling)
   ATP [cytosol] + Coenzyme A [cytosol] + H+ [extracellular space] + Tetradecenoate (n-C14:1) [extracellular space] => AMP [cytosol] + H+ [cytosol] + Diphosphate [cytosol] + Tetradecenoyl-CoA (n-C14:1CoA) [cytosol]
   Genes: BBOV_III002500-t26_1-p1 or BBOV_III010400-t26_1-p1 or BBOV_IV000960-t26_1-p1

82. Fatty-acid-CoA ligase (hexadecanoate transport via vectoral Co-A coupling)
   ATP [cytosol] + Coenzyme A [cytosol] + H+ [extracellular space] + Hexadecanoate (n-C16:0) [extracellular space] => AMP [cytosol] + H+ [cytosol] + Palmitoyl-CoA (n-C16:0CoA) [cytosol] + Diphosphate [cytosol]
   Genes: BBOV_III002500-t26_1-p1 or BBOV_III010400-t26_1-p1 or BBOV_IV000960-t26_1-p1

83. Fatty-acid-CoA ligase (octadecenoate transport via vectoral Co-A coupling)
   ATP [cytosol] + Coenzyme A [cytosol] + H+ [extracellular space] + Octadecenoate (n-C18:1) [extracellular space] => AMP [cytosol] + H+ [cytosol] + Octadecenoyl-CoA (n-C18:1CoA) [cytosol] + Diphosphate [cytosol]
   Genes: BBOV_III002500-t26_1-p1 or BBOV_III010400-t26_1-p1 or BBOV_IV000960-t26_1-p1

84. Fatty-acid-CoA ligase (hexanoate transport via vectoral Co-A coupling)
   ATP [cytosol] + Coenzyme A [cytosol] + H+ [extracellular space] + Hexanoate (n-C6:0) [extracellular space] => AMP [cytosol] + H+ [cytosol] + Hexanoyl-CoA (n-C6:0CoA) [cytosol] + Diphosphate [cytosol]
   Genes: BBOV_III002500-t26_1-p1 or BBOV_III010400-t26_1-p1 or BBOV_IV000960-t26_1-p1

85. Phosphatidylethanolamine transport via ABC system (n-C12:0, periplasm)
   ATP [cytosol] + H2O [cytosol] + Phosphatidylethanolamine (didodecanoyl, n-C12:0) [cytosol] => ADP [cytosol] + H+ [cytosol] + Phosphatidylethanolamine (didodecanoyl, n-C12:0) [extracellular space] + Phosphate [cytosol]
   Genes: BBOV_I000600-t26_1-p1 or BBOV_III004900-t26_1-p1 or BBOV_IV004910-t26_1-p1

86. Phosphatidylethanolamine transport via ABC system (n-C18:0, periplasm)
   ATP [cytosol] + H2O [cytosol] + Phosphatidylethanolamine (dioctadecanoyl, n-C18:0) [cytosol] => ADP [cytosol] + H+ [cytosol] + Phosphatidylethanolamine (dioctadecanoyl, n-C18:0) [extracellular space] + Phosphate [cytosol]
   Genes: BBOV_I000600-t26_1-p1 or BBOV_III004900-t26_1-p1 or BBOV_IV004910-t26_1-p1

87. Phosphatidylethanolamine transport via ABC system (n-C18:1, periplasm)
   ATP [cytosol] + H2O [cytosol] + Phosphatidylethanolamine (dioctadec-11-enoyl, n-C18:1) [cytosol] => ADP [cytosol] + H+ [cytosol] + Phosphatidylethanolamine (dioctadec-11-enoyl, n-C18:1) [extracellular space] + Phosphate [cytosol]
   Genes: BBOV_I000600-t26_1-p1 or BBOV_III004900-t26_1-p1 or BBOV_IV004910-t26_1-p1

88. Protein_t
   protein [cytosol] => protein [extracellular]

89. Copper export via ATPase, EC 3.6.3.4
   ATP [cytosol] + Copper [cytosol] + H2O [cytosol] => ADP [cytosol] + Copper [extracellular space] + H+ [cytosol] + Phosphate [cytosol]
   Genes: BBOV_I000770-t26_1-p1

90. Copper transport via ABC system, EC 3.6.3.4
   ATP [cytosol] + Copper [extracellular space] + H2O [cytosol] => ADP [cytosol] + Copper [cytosol] + H+ [cytosol] + Phosphate [cytosol]

91. Formate transport in via proton symport
   Formate [extracellular space] + H+ [extracellular space] => Formate [cytosol] + H+ [cytosol]
   Genes: BBOV_I000410-t26_1-p1

92. Formate transport out via proton antiport
   Formate [cytosol] + H+ [extracellular space] => Formate [extracellular space] + H+ [cytosol]
   Genes: BBOV_I000410-t26_1-p1

93. D ribose transport out via ABC system
   ATP [cytosol] + H2O [cytosol] + D-Ribose [cytosol] => ADP [cytosol] + H+ [cytosol] + Phosphate [cytosol] + D-Ribose [extracellular space]

94. D-ribose transport via ABC system, EC 3.6.3.17
   ATP [cytosol] + H2O [cytosol] + D-Ribose [extracellular space] => ADP [cytosol] + H+ [cytosol] + Phosphate [cytosol] + D-Ribose [cytosol]

Genes: BBOV_IV003170-t26_1-p1, BBOV_I000770-t26_1-p1, BBOV_I000410-t26_1-p1, BBOV_III009450-t26_1-p1, BBOV_II005700-t26_1-p1, BBOV_II004900-t26_1-p1, BBOV_IV008140-t26_1-p1, BBOV_I004580-t26_1-p1, BBOV_IV004700-t26_1-p1, BBOV_III002130-t26_1-p1, BBOV_IV005350-t26_1-p1, BBOV_IV005830-t26_1-p1, BBOV_I003180-t26_1-p1, BBOV_I000600-t26_1-p1, BBOV_III004900-t26_1-p1, BBOV_IV004910-t26_1-p1, BBOV_VI000010-t26_1-p1, BBOV_III002500-t26_1-p1, BBOV_III010400-t26_1-p1, BBOV_IV000960-t26_1-p1, BBOV_III009930-t26_1-p1, BBOV_VI000060-t26_1-p1, BBOV_III000430-t26_1-p1, BBOV_III005570-t26_1-p1, BBOV_IV003630-t26_1-p1, BBOV_III005820-t26_1-p1